cleanWorkspace (franciscozorrilla/Chalmers-iGEM2018): Leukotriene metabolism
Organism: an organism or community that the file does not name
89 reactions and 209 genes.

1. HMR_1088, EC 2.3.1.-
   CoA + N-acetyl-LTE4 ⇌ acetyl-CoA + leukotriene E4  (system)
   Genes: ZDHHC6 or HHAT or LPCAT2 or NAT14 or SH3GLB1 or ZDHHC8 or PNPLA3 or NAA10 or PORCN or ZDHHC15 or PLA2G15 or ZDHHC2 or YKT6 or NAT9 or NAA40 or LPCAT3 or NAA50 or NAA60 or LPGAT1 or MBOAT7 or HRASLS2 or NAT10 or ZDHHC4 or ESCO1 or MBOAT2 or NAT8 or LIPT1 or LPCAT1 or ZDHHC7 or ZDHHC5 or ZDHHC1 or ZDHHC12 or ZDHHC3 or ZDHHC19 or NAT16 or ZDHHC16 or ESCO2 or MBOAT1 or LCLAT1 or NAA20 or ZDHHC24 or ZDHHC14 or ZDHHC21 or LPCAT4 or ZDHHC13 or ZDHHC22 or MBOAT4 or ZDHHC20 or DGAT2L6 or ZDHHC23 or SATL1 or ZDHHC17 or ZDHHC9 or ZDHHC11 or GLYATL3 or ZDHHC18 or ENSG00000205267 or ZDHHC11B or NAT6 or NAT8B

2. HMR_1087
   leukotriene E4 → 11-trans-LTE4  (system)

3. HMR_1287, EC 1.14.13.34
   H+ + leukotriene E4 + NADPH + oxygen → 20-hydroxy-LTE4 + water + NADP+  (system)

4. HMR_1288, EC 1.1.1.1
   20-hydroxy-LTE4 + NAD+ → 20-oxo-LTE4 + H+ + NADH  (system)
   Genes: ADHFE1 or ADH6 or ADH1A or ADH7 or ADH1B or ADH5 or ADH4 or ADH1C

5. HMR_1289, EC 1.2.1.3
   20-oxo-LTE4 + water + NAD+ → 20-COOH-LTE4 + H+ + NADH  (system)
   Genes: ALDH3A2 or ALDH2 or ALDH1B1 or ALDH9A1 or ALDH7A1

6. HMR_1290, EC 6.2.1.3
   20-COOH-LTE4-CoA + AMP + PPi ⇌ 20-COOH-LTE4 + ATP + CoA  (system)
   Genes: ACSL4 or ACSBG1 or ACSL3 or ACSBG2 or SLC27A2 or ACSL1 or ACSL6 or ACSL5

7. HMR_1098, EC 1.1.1.-
   13,14-dihydro-15-oxo-lipoxin A4 + NADP+ ⇌ 15-oxo-lipoxin A4 + H+ + NADPH  (system)
   Genes: HSD17B14 or HSD3B7 or DHRS2 or HTATIP2 or HSD17B8 or RDH10 or MDH1B or RDH12 or CBR4 or CTBP1 or RDH13 or BDH2 or HSD11B1L or SDR9C7 or SDR16C5 or HSD11B2 or SDR42E2 or SDR42E1 or WWOX or AKR1C1 or ENSG00000196326 or ADH5 or AKR1B10 or HSD17B11 or AKR1C4 or HSD17B8 or HSD17B8 or AKR1B15 or HSD17B8 or HSD17B8 or HSD17B8 or RDH14

8. HMR_1097, EC 1.1.1.141
   15-oxo-lipoxin A4 + H+ + NADH ⇌ lipoxin A4 + NAD+  (system)
   Genes: HPGD

9. HMR_1099, EC 1.1.1.141
   13,14-dihydro-15-oxo-lipoxin A4 + H+ + NADPH ⇌ 13,14-dihydro-lipoxin A4 + NADP+  (system)
   Genes: HPGD

10. HMR_1113
   12,20-dioxo-LTB4 + water ⇌ 12-oxo-20-dihydroxy-LTB4  (system)

11. HMR_1111, EC 1.14.13.30
   12-oxo-20-dihydroxy-LTB4 + H+ + NADPH + oxygen → 12-oxo-20-trihydroxy-LTB4 + water + NADP+  (system)
   Genes: CYP4F11 or CYP4F22 or CYP4F2 or CYP4F8 or CYP4F3

12. HMR_1114
   12-oxo-20-carboxy-LTB4 + water ⇌ 12-oxo-20-trihydroxy-LTB4  (system)

13. HMR_1116, EC 1.1.1.184
   12-oxo-10,11-dihydro-20-COOH-LTB4 + NADP+ ⇌ 12-oxo-20-carboxy-LTB4 + H+ + NADPH  (system)
   Genes: DHRS4 or CBR1 or CBR3

14. HMR_1123, EC 1.1.1.184
   10,11-dihydro-12R-hydroxy-LTC4 + NADP+ ⇌ 12-oxo-c-LTB3 + H+ + NADPH  (system)
   Genes: DHRS4 or CBR1 or CBR3

15. HMR_1119, EC 2.5.1.18
   12-keto-LTB4 + GSH ⇌ 12-oxo-c-LTB3  (system)
   Genes: MGST1 or GSTO2 or GSTP1 or MGST2 or GSTT2 or GSTZ1 or GSTT2B or GSTM1 or GSTM5 or GSTM3 or MGST3 or PTGES or GSTO1 or HPGDS or GSTM4 or GSTA4 or GSTA3 or GSTA5 or ENSG00000184674 or GSTK1 or GSTM2 or GSTA1 or GSTA2

16. HMR_1146, EC 1.1.1.184
   5-oxo-6-trans-LTB4 + H+ + NADPH ⇌ 6-trans-LTB4 + NADP+  (system)
   Genes: DHRS4 or CBR1 or CBR3

17. HMR_1149
   5-oxo-6-trans-LTB4 + H+ + NADPH ⇌ 6,7-dihydro-5-oxo-LTB4 + NADP+  (system)
   Genes: CYP3A43 or CYP2D6 or CYP3A5 or CYP2C18 or CYP2E1 or CYP2J2 or CYP19A1 or CYP1B1 or CYP2C9 or CYP2C8 or CYP1A1 or CYP1A2 or CYP4B1 or CYP2U1 or CYP3A4 or CYP3A7 or CYP2S1 or CYP4F11 or CYP4Z1 or CYP4F12 or CYP4X1 or CYP4F8 or CYP2B6 or CYP2F1 or CYP2A13 or CYP2A7 or CYP2A6

18. HMR_1153, EC 1.14.14.1
   6,7-dihydro-5-oxo-LTB4 + H+ + NADPH ⇌ 6,7-dihydro-LTB4 + NADP+  (system)
   Genes: CYP3A or CYP3A43 or CYP2D6 or CYP3A5 or CYP2C18 or CYP2E1 or CYP2J2 or CYP19A1 or CYP1B1 or CYP2C9 or CYP2C8 or CYP1A1 or CYP1A2 or CYP4B1 or CYP2U1 or CYP3A4 or CYP3A7 or CYP2C19 or CYP2S1 or CYP4F11 or CYP4Z1 or CYP4F12 or CYP4X1 or CYP4F8 or CYP2B6 or CYP2F1 or CYP2A13 or CYP2A7 or CYP2A6

19. HMR_1157, EC 6.2.1.3
   5-oxo-12(R)-hydroxy-eicosa-(8E,10E,14Z)-trienoyl-CoA + AMP + PPi ⇌ 6,7-dihydro-5-oxo-LTB4 + ATP + CoA  (system)
   Genes: ACSL4 or ACSBG1 or ACSL3 or ACSBG2 or SLC27A2 or ACSL1 or ACSL6 or ACSL5

20. HMR_1161, EC 1.3.3.6
   5-oxo-12(R)-hydroxy-eicosa-(8E,10E,14Z)-trienoyl-CoA + oxygen → 5-oxo-12(R)-hydroxy-eicosa-(2E,8E,10E,14Z)-tetraenoyl-CoA + H2O2  (system)
   Genes: ACOX3 or ACOX1

21. HMR_1163, EC 4.2.1.17
   5-oxo-12(R)-hydroxy-eicosa-(2E,8E,10E,14Z)-tetraenoyl-CoA + water → 3(S),12(R)-dihydroxy-5-oxo-eicosa-(8E,10E,14Z)-trienoyl-CoA  (system)
   Genes: HADHA or ECHS1 or EHHADH

22. HMR_1165, EC 1.1.1.211, 1.1.1.35
   3(S),12(R)-dihydroxy-5-oxo-eicosa-(8E,10E,14Z)-trienoyl-CoA + NAD+ → 3,5-dioxo-12(R)-hydroxy-eicosa-(8E,10E,14Z)-trienoyl-CoA + H+ + NADH  (system)
   Genes: EHHADH or HSD17B4 or HSD17B10 or HADHA or HADH

23. HMR_1167, EC 1.1.1.211, 2.3.1.16
   3,5-dioxo-12(R)-hydroxy-eicosa-(8E,10E,14Z)-trienoyl-CoA + CoA → 3-oxo-10(R)-hydroxy-octadeca-(6E,8E,12Z)-trienoyl-CoA + acetyl-CoA  (system)
   Genes: ACAA1 or MYO5B or HADHA or HADHB or ACAA2

24. HMR_1170, EC 3.1.2.2
   3-oxo-10(R)-hydroxy-octadeca-(6E,8E,12Z)-trienoyl-CoA + water → 3-oxo-10(R)-hydroxy-octadeca-(6E,8E,12Z)-trienoate + CoA  (system)
   Genes: ACOT7 or ACOT2 or BAAT or ACOT4 or ACOT1 or ACOT6 or ENSG00000205794

25. HMR_1186
   5-oxo-(6E)-12-epi-LTB4 ⇌ 5-oxo-12-HETE  (system)

26. HMR_1190, EC 1.1.1.184
   5-oxo-(6E)-12-epi-LTB4 + H+ + NADPH ⇌ 6-trans-12-epi-LTB4 + NADP+  (system)
   Genes: DHRS4 or CBR1 or CBR3

27. HMR_1193, EC 1.14.14.1
   5-oxo-(6E)-12-epi-LTB4 + H+ + NADPH ⇌ 6,7-dihydro-5-oxo-12-epi-LTB4 + NADP+  (system)
   Genes: CYP3A or CYP3A43 or CYP2D6 or CYP3A5 or CYP2C18 or CYP2E1 or CYP2J2 or CYP19A1 or CYP1B1 or CYP2C9 or CYP2C8 or CYP1A1 or CYP1A2 or CYP4B1 or CYP2U1 or CYP3A4 or CYP3A7 or CYP2C19 or CYP2S1 or CYP4F11 or CYP4Z1 or CYP4F12 or CYP4X1 or CYP4F8 or CYP2B6 or CYP2F1 or CYP2A13 or CYP2A7 or CYP2A6

28. HMR_1197
   6,7-dihydro-12-epi-LTB4 + NADP+ ⇌ 6,7-dihydro-5-oxo-12-epi-LTB4 + H+ + NADPH  (system)

29. HMR_1200, EC 6.2.1.3
   5-oxo-12(S)-hydroxy-eicosa-(8E,10E,14Z)-trienoyl-CoA + AMP + PPi ⇌ 6,7-dihydro-5-oxo-12-epi-LTB4 + ATP + CoA  (system)
   Genes: ACSL4 or ACSBG1 or ACSL3 or ACSBG2 or SLC27A2 or ACSL1 or ACSL6 or ACSL5

30. HMR_1204, EC 1.3.3.6
   5-oxo-12(S)-hydroxy-eicosa-(8E,10E,14Z)-trienoyl-CoA + oxygen → 5-oxo-12(S)-hydroxy-eicosa-(2E,8E,10E,14Z)-tetraenoyl-CoA + H2O2  (system)
   Genes: ACOX3 or ACOX1

31. HMR_1206, EC 4.2.1.17
   5-oxo-12(S)-hydroxy-eicosa-(2E,8E,10E,14Z)-tetraenoyl-CoA + water → 3(S),12(S)-dihydroxy-5-oxo-eicosa-(8E,10E,14Z)-trienoyl-CoA  (system)
   Genes: HADHA or ECHS1 or EHHADH

32. HMR_1208, EC 1.1.1.211, 1.1.1.35
   3(S),12(S)-dihydroxy-5-oxo-eicosa-(8E,10E,14Z)-trienoyl-CoA + NAD+ → 3,5-dioxo-12(S)-hydroxy-eicosa-(8E,10E,14Z)-trienoyl-CoA + H+ + NADH  (system)
   Genes: EHHADH or HSD17B4 or HSD17B10 or HADHA or HADH

33. HMR_1210, EC 1.1.1.211, 2.3.1.16
   3,5-dioxo-12(S)-hydroxy-eicosa-(8E,10E,14Z)-trienoyl-CoA + CoA → 3-oxo-10(S)-hydroxy-octadeca-(6E,8E,12Z)-trienoyl-CoA + acetyl-CoA  (system)
   Genes: ACAA1 or MYO5B or HADHA or HADHB or ACAA2

34. HMR_1212, EC 3.1.2.2
   3-oxo-10(S)-hydroxy-octadeca-(6E,8E,12Z)-trienoyl-CoA + water → 3-oxo-10(S)-hydroxy-octadeca-(6E,8E,12Z)-trienoate + CoA  (system)
   Genes: ACOT7 or ACOT2 or BAAT or ACOT4 or ACOT1 or ACOT6 or ENSG00000205794

35. HMR_1263, EC 6.2.1.3
   10,11-dihydro-LTB4-CoA + AMP + PPi ⇌ 10,11-dihydro-LTB4 + ATP + CoA  (system)
   Genes: ACSL4 or ACSBG1 or ACSL3 or ACSBG2 or SLC27A2 or ACSL1 or ACSL6 or ACSL5

36. HMR_1234, EC 1.14.13.30
   10,11-dihydro-LTB4 + H+ + NADPH + oxygen → 20-OH-10,11-dihydro-LTB4 + water + NADP+  (system)
   Genes: CYP4F11 or CYP4F22 or CYP4F2 or CYP4F8 or CYP4F3

37. HMR_1236, EC 1.14.13.30
   20-OH-10,11-dihydro-LTB4 + H+ + NADPH + oxygen → 10,11-dihydro-20-dihydroxy-LTB4 + water + NADP+  (system)
   Genes: CYP4F11 or CYP4F22 or CYP4F2 or CYP4F8 or CYP4F3

38. HMR_1238, EC 1.14.13.30
   10,11-dihydro-20-dihydroxy-LTB4 + H+ + NADPH + oxygen → 10,11-dihydro-20-trihydroxy-LTB4 + water + NADP+  (system)
   Genes: CYP4F11 or CYP4F22 or CYP4F2 or CYP4F8 or CYP4F3

39. HMR_1241
   10,11-dihydro-20-trihydroxy-LTB4 ⇌ 20-COOH-10,11-dihydro-LTB4 + water  (system)

40. HMR_1244, EC 1.1.1.184
   20-COOH-10,11-dihydro-LTB4 + NADP+ → 20-COOH-LTB4 + H+ + NADPH  (system)
   Genes: DHRS4 or CBR1 or CBR3

41. HMR_1132, EC 1.2.1.3
   20-COOH-LTB4 + H+ + NADH ⇌ 20-oxo-LTB4 + water + NAD+  (system)
   Genes: ALDH3A2 or ALDH2 or ALDH1B1 or ALDH9A1 or ALDH7A1

42. Alcohol Dehydrogenase (HMR_1129), EC 1.1.1.1
   20-OH-LTB4 + NAD+ ⇌ 20-oxo-LTB4 + H+ + NADH  (system)
   Genes: ADHFE1 or ADH6 or ADH1A or ADH7 or ADH1B or ADH5 or ADH4 or ADH1C

43. HMR_1136
   20-dihydroxy-LTB4 ⇌ 20-oxo-LTB4 + water  (system)

44. HMR_1142
   20-COOH-LTB4 + water ⇌ 20-trihydroxy-LTB4  (system)

45. HMR_1247
   20-COOH-LTB4 + CoA + FAD + water + NAD+ → 18-COOH-LTB4 + acetyl-CoA + FADH2 + H+ + NADH  (system)

46. HMR_1248, EC 6.2.1.3
   20-COOH-LTB4 + ATP + CoA ⇌ 20-CoA-20-oxo-LTB4 + AMP + PPi  (system)
   Genes: ACSL4 or ACSBG1 or ACSL3 or ACSBG2 or SLC27A2 or ACSL1 or ACSL6 or ACSL5

47. HMR_1253, EC 1.3.3.6
   20-CoA-20-oxo-LTB4 + oxygen → (18E)-20-oxo-20-CoA-LTB4 + H2O2  (system)
   Genes: ACOX3 or ACOX1

48. HMR_1255, EC 4.2.1.17
   (18E)-20-oxo-20-CoA-LTB4 + water → 20-CoA-20-oxo-18r-hydroxy-LTB4  (system)
   Genes: HADHA or ECHS1 or EHHADH

49. HMR_1257, EC 1.1.1.211, 1.1.1.35
   20-CoA-20-oxo-18r-hydroxy-LTB4 + NAD+ → 18,20-dioxo-20-CoA-LTB4 + H+ + NADH  (system)
   Genes: EHHADH or HSD17B4 or HSD17B10 or HADHA or HADH

50. HMR_1259, EC 1.1.1.211, 2.3.1.16
   18,20-dioxo-20-CoA-LTB4 + CoA → 18-CoA-18-oxo-dinor-LTB4 + acetyl-CoA  (system)
   Genes: ACAA1 or MYO5B or HADHA or HADHB or ACAA2

51. HMR_1261, EC 3.1.2.2
   18-CoA-18-oxo-dinor-LTB4 + water → CoA + omega-carboxy-trinor-LTB4  (system)
   Genes: ACOT7 or ACOT2 or BAAT or ACOT4 or ACOT1 or ACOT6 or ENSG00000205794

52. HMR_1285
   10,11-dihydro-12-epi-LTB4 ⇌ 10,11-dihydro-LTB4  (system)

53. HMR_1270, EC 1.3.3.6
   10,11-dihydro-LTB4-CoA + oxygen → 5(S),12(R)-dihydroxy-eicosa-2,8-trans-6,14-cis-tetraenoyl-CoA + H2O2  (system)
   Genes: ACOX3 or ACOX1

54. HMR_1272, EC 4.2.1.17
   5(S),12(R)-dihydroxy-eicosa-2,8-trans-6,14-cis-tetraenoyl-CoA + water → 3(S),5(S),12(R)-trihydroxy-eicosa-8-trans-6,14-cis-trienoyl-CoA  (system)
   Genes: HADHA or ECHS1 or EHHADH

55. HMR_1274, EC 1.1.1.211, 1.1.1.35
   3(S),5(S),12(R)-trihydroxy-eicosa-8-trans-6,14-cis-trienoyl-CoA + NAD+ → 3-oxo-5(S),12(R)-dihydroxy-eicosa-8-trans-6,14-cis-trienoyl-CoA + H+ + NADH  (system)
   Genes: EHHADH or HSD17B4 or HSD17B10 or HADHA or HADH

56. HMR_1276, EC 1.1.1.211, 2.3.1.16
   3-oxo-5(S),12(R)-dihydroxy-eicosa-8-trans-6,14-cis-trienoyl-CoA + CoA → 3(S),10(R)-OH-octadeca-6-trans-4,12-cis-trienoyl-CoA + acetyl-CoA  (system)
   Genes: ACAA1 or MYO5B or HADHA or HADHB or ACAA2

57. HMR_1278, EC 3.1.2.2
   3(S),10(R)-OH-octadeca-6-trans-4,12-cis-trienoyl-CoA + water → 3(S),10(R)-OH-octadeca-6-trans-4,12-cis-trienoate + CoA  (system)
   Genes: ACOT7 or ACOT2 or BAAT or ACOT4 or ACOT1 or ACOT6 or ENSG00000205794

58. Carbonyl Reductase (NADPH) (HMR_1280), EC 1.1.1.184
   10,11-dihydro-12-epi-LTB4 + NADP+ ⇌ 10,11-dihydro-12-oxo-LTB4 + H+ + NADPH  (system)
   Genes: DHRS4 or CBR1 or CBR3

59. HMR_1231, EC 1.1.1.184
   10,11-dihydro-12-oxo-LTB4 + H+ + NADPH → 10,11-dihydro-LTB4 + NADP+  (system)
   Genes: DHRS4 or CBR1 or CBR3

60. HMR_1291, EC 1.3.3.6
   20-COOH-LTE4-CoA + oxygen → (18E)-20-oxo-20-CoA-LTE4 + H2O2  (system)
   Genes: ACOX3 or ACOX1

61. HMR_1292, EC 4.2.1.17
   (18E)-20-oxo-20-CoA-LTE4 + water → 18(R)-hydroxy-20-oxo-20-CoA-LTE4  (system)
   Genes: EHHADH

62. HMR_1293, EC 1.1.1.35, 1.1.1.211
   18(R)-hydroxy-20-oxo-20-CoA-LTE4 + NAD+ → 20-COOH-18-oxo-LTE4-CoA + H+ + NADH  (system)
   Genes: EHHADH or HSD17B4

63. HMR_1294, EC 2.3.1.16
   20-COOH-18-oxo-LTE4-CoA + CoA → acetyl-CoA + omega-COOH-dinor-LTE4-CoA  (system)
   Genes: ACAA1 or MYO5B

64. HMR_1295, EC 3.1.2.2
   18-COOH-LTE4 + CoA ⇌ water + omega-COOH-dinor-LTE4-CoA  (system)
   Genes: ACOT7 or ACOT2 or BAAT or ACOT4 or ACOT1 or ACOT6 or ENSG00000205794

65. HMR_1296, EC 1.3.3.6
   oxygen + omega-COOH-dinor-LTE4-CoA → 18-COOH-(16E)-dinor-LTE5-CoA + 7 H+  (system)
   Genes: ACOX3 or ACOX1

66. HMR_1297, EC 1.3.1.34
   18-COOH-(15E)-dinor-LTE4-CoA + NADP+ ⇌ 18-COOH-(16E)-dinor-LTE5-CoA + 6 H+ + NADPH  (system)
   Genes: DECR1 or DECR2

67. HMR_1298, EC 5.3.3.8
   16e-18-oxo-18-CoA-dinor-LTE4 ⇌ 18-COOH-(15E)-dinor-LTE4-CoA  (system)
   Genes: EHHADH or ECI1 or ECI2

68. HMR_1299, EC 4.2.1.17
   16e-18-oxo-18-CoA-dinor-LTE4 + water → 16(S)-hydroxy-18-oxo-18-CoA-LTE4  (system)
   Genes: EHHADH

69. HMR_1300, EC 1.1.1.35, 1.1.1.211
   16(S)-hydroxy-18-oxo-18-CoA-LTE4 + NAD+ → 16,18-oxo-18-CoA-dinor-LTE4 + H+ + NADH  (system)
   Genes: EHHADH or HSD17B4

70. HMR_1301, EC 2.3.1.16
   16e-18-oxo-18-CoA-dinor-LTE4 + CoA → acetyl-CoA + 5 H+ + omega-COOH-tetranor-LTE3-CoA  (system)
   Genes: ACAA1 or MYO5B

71. HMR_1302, EC 3.1.2.27, 2.3.1.65
   water + omega-COOH-tetranor-LTE3-CoA → CoA + omega-COOH-tetranor-LTE3  (system)
   Genes: ACOT8 or BAAT

72. HMR_1303, EC 1.3.3.6
   5 H+ + oxygen + omega-COOH-tetranor-LTE3-CoA → (13E)-tetranor-16-oxo-16-CoA-LTE4 + H2O2  (system)
   Genes: ACOX3 or ACOX1

73. HMR_1304, EC 3.1.2.2
   (13E)-tetranor-16-oxo-16-CoA-LTE4 + water → (13E)-tetranor-16-carboxy-LTE4 + CoA  (system)
   Genes: ACOT7 or ACOT2 or BAAT or ACOT4 or ACOT1 or ACOT6 or ENSG00000205794

74. HMR_1080, EC 3.3.2.6, 3.4.11.6
   water + leukotriene A4 → leukotriene B4  (system)
   Genes: LTA4H or RNPEP

75. HMR_1100, EC 1.1.1.184
   leukotriene B4 + NAD+ → 12-keto-LTB4 + H+ + NADH  (system)
   Genes: DHRS4 or CBR1 or CBR3

76. HMR_1107, EC 1.14.13.30
   12-keto-LTB4 + H+ + NADPH + oxygen → 12-oxo-20-hydroxy-LTB4 + water + NADP+  (system)
   Genes: CYP4F11 or CYP4F22 or CYP4F2 or CYP4F8 or CYP4F3

77. HMR_1109, EC 1.14.13.30
   12-oxo-20-hydroxy-LTB4 + H+ + NADPH + oxygen → 12-oxo-20-dihydroxy-LTB4 + water + NADP+  (system)
   Genes: CYP4F11 or CYP4F22 or CYP4F2 or CYP4F8 or CYP4F3

78. HMR_1228, EC 1.3.1.-
   12-keto-LTB4 + H+ + NADH → 10,11-dihydro-12-oxo-LTB4 + NAD+  (system)
   Genes: PTGR1 or HSD17B12 or TECRL

79. Carbonyl Reductase (NADPH) (HMR_1102), EC 1.1.1.184
   leukotriene B4 + NADP+ → 12-keto-LTB4 + H+ + NADPH  (system)
   Genes: DHRS4 or CBR1 or CBR3

80. Leukotriene-B4 20-Monooxygenase (HMR_1126), EC 1.14.13.30
   H+ + leukotriene B4 + NADPH + oxygen → 20-OH-LTB4 + water + NADP+  (system)
   Genes: CYP4F11 or CYP4F22 or CYP4F2 or CYP4F8 or CYP4F3

81. HMR_1137, EC 1.14.13.30
   20-OH-LTB4 + H+ + NADPH + oxygen → 20-dihydroxy-LTB4 + water + NADP+  (system)
   Genes: CYP4F11 or CYP4F22 or CYP4F2 or CYP4F8 or CYP4F3

82. HMR_1139, EC 1.14.13.30
   20-dihydroxy-LTB4 + H+ + NADPH + oxygen → 20-trihydroxy-LTB4 + water + NADP+  (system)
   Genes: CYP4F11 or CYP4F22 or CYP4F2 or CYP4F8 or CYP4F3

83. Leukotriene-C4 Synthase (HMR_1081), EC 4.4.1.20
   GSH + leukotriene A4 → leukotriene C4  (system)
   Genes: LTC4S

84. Gamma-Glutamyltransferase (HMR_1084), EC 2.3.2.2
   leukotriene C4 → 5-L-gamma-glutamyl + LTD4  (system)
   Genes: GGT5 or GGT1 or GGT7 or GGT6 or ENSG00000197421

85. Membrane Dipeptidase (HMR_1085), EC 3.4.13.19
   water + LTD4 → glycine + leukotriene E4  (system)
   Genes: DPEP1 or DPEP3 or DPEP2

86. HMR_4796, EC 2.3.2.2
   water + leukotriene C4 → glutamate + LTD4  (system)
   Genes: GGT5 or GGT1 or GGTLC2 or GGT7 or GGT2 or GGT6 or ENSG00000183038

87. HMR_1092
   2 H+ + leukotriene A4 → 12-epi-LTB4  (system)

88. HMR_1093, EC 1.13.11.31, 1.13.11.34
   5,6-epoxytetraene + water + NADP+ ⇌ H+ + leukotriene A4 + NADPH + oxygen  (system)
   Genes: ALOX5 or ALOX12

89. HMR_1096, EC 1.13.11.31, 1.13.11.34
   H+ + leukotriene A4 + NADPH + oxygen → 5,6-epoxytetraene + water + NADP+  (system)
   Genes: ALOX5 or ALOX12

Genes: LTA4H, RNPEP, LTC4S, GGT5, GGT1, GGT7, GGT6, ENSG00000197421, DPEP1, DPEP3, DPEP2, ZDHHC6, HHAT, LPCAT2, NAT14, SH3GLB1, ZDHHC8, PNPLA3, NAA10, PORCN, ZDHHC15, PLA2G15, ZDHHC2, YKT6, NAT9, NAA40, LPCAT3, NAA50, NAA60, LPGAT1, MBOAT7, HRASLS2, NAT10, ZDHHC4, ESCO1, MBOAT2, NAT8, LIPT1, LPCAT1, ZDHHC7, ZDHHC5, ZDHHC1, ZDHHC12, ZDHHC3, ZDHHC19, NAT16, ZDHHC16, ESCO2, MBOAT1, LCLAT1, NAA20, ZDHHC24, ZDHHC14, ZDHHC21, LPCAT4, ZDHHC13, ZDHHC22, MBOAT4, ZDHHC20, DGAT2L6, ZDHHC23, SATL1, ZDHHC17, ZDHHC9, ZDHHC11, GLYATL3, ZDHHC18, ENSG00000205267, ZDHHC11B, NAT6, NAT8B, ALOX5, ALOX12, HPGD, HSD17B14, HSD3B7, DHRS2, HTATIP2, HSD17B8, RDH10, MDH1B, RDH12, CBR4, CTBP1, RDH13, BDH2, HSD11B1L, SDR9C7, SDR16C5, HSD11B2, SDR42E2, SDR42E1, WWOX, AKR1C1, ENSG00000196326, ADH5, AKR1B10, HSD17B11, AKR1C4, AKR1B15, RDH14, DHRS4, CBR1, CBR3, CYP4F11, CYP4F22, CYP4F2, CYP4F8, CYP4F3, MGST1, GSTO2, GSTP1, MGST2, GSTT2, GSTZ1, GSTT2B, GSTM1, GSTM5, GSTM3, MGST3, PTGES, GSTO1, HPGDS, GSTM4, GSTA4, GSTA3, GSTA5, ENSG00000184674, GSTK1, GSTM2, GSTA1, GSTA2, ADHFE1, ADH6, ADH1A, ADH7, ADH1B, ADH4, ADH1C, ALDH3A2, ALDH2, ALDH1B1, ALDH9A1, ALDH7A1, CYP3A43, CYP2D6, CYP3A5, CYP2C18, CYP2E1, CYP2J2, CYP19A1, CYP1B1, CYP2C9, CYP2C8, CYP1A1, CYP1A2, CYP4B1, CYP2U1, CYP3A4, CYP3A7, CYP2S1, CYP4Z1, CYP4F12, CYP4X1, CYP2B6, CYP2F1, CYP2A13, CYP2A7, CYP2A6, CYP3A, CYP2C19, ACSL4, ACSBG1, ACSL3, ACSBG2, SLC27A2, ACSL1, ACSL6, ACSL5, ACOX3, ACOX1, HADHA, ECHS1, EHHADH, HSD17B4, HSD17B10, HADH, ACAA1, MYO5B, HADHB, ACAA2, ACOT7, ACOT2, BAAT, ACOT4, ACOT1, ACOT6, ENSG00000205794, PTGR1, HSD17B12, TECRL, DECR1, DECR2, ECI1, ECI2, ACOT8, GGTLC2, GGT2, ENSG00000183038